Aminosugar metabolism in Clostridium saccharogumia DSM 17460
Subsystem of AGORA 1.03 Clostridium saccharogumia DSM 17460, a genome-scale metabolic model of Clostridium saccharogumia DSM 17460. It holds 12 reactions and 26 genes.

reaction | equation | compartment | EC | gene rule | PMID
Hexosaminidase | N,N-diacetylchitobiose + H2O <-> 2 N-acetyl-D-glucosamine | cytosol | 3.2.1.52 | g.240337.CDS.2760 or g.240337.CDS.2247 or g.240337.CDS.1034 or g.240337.CDS.2022 or g.240337.CDS.208 or g.240337.CDS.2404 or g.240337.CDS.246 or g.240337.CDS.32 or g.240337.CDS.2775 or g.240337.CDS.616 or g.240337.CDS.2119 or g.240337.CDS.1250 or g.240337.CDS.2205 | -
N-acetylmannosamine 6-phosphate epimerase | N-acetyl-D-mannosamine 6-phosphate(2-) <-> N-acetyl-D-glucosamine 6-phosphate(2-) | cytosol | 5.1.3.9 | g.240337.CDS.405 or g.240337.CDS.762 | -
Phosphoacetylglucosamine Mutase | N-acetyl-D-glucosamine 6-phosphate(2-) <-> N-Acetyl-D-glucosamine 1-phosphate | cytosol | 5.4.2.3 | g.240337.CDS.248 | -
UDP-N-Acetylglucosamine Diphosphorylase | N-Acetyl-D-glucosamine 1-phosphate + H+ + UTP -> Diphosphate + UDP-N-acetyl-alpha-D-glucosamine(2-) | cytosol | 2.7.7.23 | (g.240337.CDS.24 and g.240337.CDS.24) or g.240337.CDS.225 | -
UDP-N-acetylglucosamine 2-epimerase | UDP-N-acetyl-alpha-D-glucosamine(2-) <-> UDP-N-acetyl-D-mannosamine | cytosol | 5.1.3.14 | g.240337.CDS.1678 or g.240337.CDS.2153 | -
beta-1,4-N-acetylmannosaminyltransferase | UDP-N-acetyl-D-mannosamine + Undecaprenyl diphospho N-acetyl-glucosamine <-> N-Acetyl-beta-D-mannosaminyl-1,4-N-acetyl-D- glucosaminyldiphosphoundecaprenol + H+ + UDP | cytosol | - | unknown gene | -
UDP-N-acetyl-D-glucosamine 2-epimerase (Hydrolysis) | H2O + UDP-N-acetyl-alpha-D-glucosamine(2-) <-> N-acetyl-D-mannosamine + H+ + UDP | cytosol | 3.2.1.183, 5.1.3.14, 5.1.3.7 | g.240337.CDS.2153 or g.240337.CDS.1678 | -
UDP-N-Acetylglucosamine 4-Epimerase | UDP-N-acetyl-alpha-D-glucosamine(2-) <-> UDP-N-acetyl-D-galactosamine(2-) | cytosol | 5.1.3.2, 5.1.3.7 | g.240337.CDS.2663 or g.240337.CDS.1456 | -
UDP-N-acetylglucosamine 1-carboxyvinyltransferase (EC 2.5.1.7) | Phosphoenolpyruvate + UDP-N-acetyl-alpha-D-glucosamine(2-) <-> phosphate + UDP-N-acetyl-3-O-(1-carboxyvinyl)-D-glucosamine | cytosol | 2.5.1.7 | g.240337.CDS.885 | -
N-Acetylglucosamine-6-Phosphate Deacetylase | N-acetyl-D-glucosamine 6-phosphate(2-) + H2O -> acetate + D-Glucosamine 6-phosphate | cytosol | 3.5.1.25 | g.240337.CDS.815 | -
Glucosamine-6-Phosphate Deaminase | D-Glucosamine 6-phosphate + H2O -> D-Fructose 6-phosphate + Ammonium | cytosol | 3.5.99.6 | g.240337.CDS.1698 | -
Glutamine-Fructose-6-Phosphate Transaminase | D-Fructose 6-phosphate + L-glutamine -> D-Glucosamine 6-phosphate + L-glutamate(1-) | cytosol | 2.6.1.16 | g.240337.CDS.1848 | -